One subsystem of AGORA2 Enterococcus faecalis B1138, a genome-scale metabolic model of Enterococcus faecalis B1138, version 2.01: 20 reactions and 16 genes.

- ATP + 2-deoxy-D-ribose -> 2-deoxy-D-ribose 5-phosphate(2-) + ADP + proton in the cytosol. Deoxyribokinase (EC 2.7.1.15), encoded by SO1_RS15955. Rhea 30874; KEGG R02750; MetaNetX MNXR97781.
- 2-deoxy-D-ribose 5-phosphate(2-) <-> Acetaldehyde + Glyceraldehyde 3-phosphate in the cytosol. 2-Deoxy-D-ribose-5-phosphate acetaldehyde-lyase (EC 4.1.2.4), encoded by SO1_RS18315. MetaNetX MNXR50871.
- alpha-D-Ribose 5-phosphate + D-xylulose 5-phosphate(2-) <-> Glyceraldehyde 3-phosphate + Sedoheptulose 7-phosphate in the cytosol. Transketolase (EC 2.2.1.1), encoded by 1157379.3.1054_42.peg. MetaNetX MNXR104868.
- D-Erythrose 4-phosphate + D-xylulose 5-phosphate(2-) <-> D-Fructose 6-phosphate + Glyceraldehyde 3-phosphate in the cytosol. Transketolase (EC 2.2.1.1), encoded by 1157379.3.1054_42.peg. KEGG R01830; MetaNetX MNXR104869.
- ATP + Sedoheptulose 7-phosphate -> ADP + proton + Sedoheptulose 1,7-bisphosphate in the cytosol. ATPSedoheptulose 7-phosphate 1-phosphotransferase (EC 2.7.1.11), encoded by SO1_RS06830. MetaNetX MNXR4174.
- Sedoheptulose 1,7-bisphosphate <-> Dihydroxyacetone phosphate + D-Erythrose 4-phosphate in the cytosol. Sedoheptulose 1,7-bisphosphate D-glyceraldehyde-3-phosphate-lyase (EC 4.1.2.13), encoded by SO1_RS07500. MetaNetX MNXR2186.
- 2-Deoxy-D-ribose 1-phosphate <-> 2-deoxy-D-ribose 5-phosphate(2-) in the cytosol. 2-Deoxy-D-Ribose 1-Phosphate 1, 5-Phosphomutase Ec:5.4.2.7, encoded by SO1_RS18355. MetaNetX MNXR4396.
- D-Glucose 6-phosphate + Nicotinamide adenine dinucleotide phosphate -> 6-phospho-D-glucono-1,5-lactone + proton + Nicotinamide adenine dinucleotide phosphate - reduced in the cytosol. glucose 6-phosphate dehydrogenase, encoded by SO1_RS06625.
- 6-phospho-D-glucono-1,5-lactone + Water -> 6-Phospho-D-gluconate + proton in the cytosol. 6-Phosphogluconolactonase (EC 3.1.1.31), encoded by 1157379.3.1375_32.peg. Rhea 12559; KEGG R02035; MetaNetX MNXR102539.
- 6-Phospho-D-gluconate -> 2-Dehydro-3-deoxy-D-gluconate 6-phosphate + Water in the cytosol. 6-phosphogluconate dehydratase (EC 4.2.1.12), no gene assigned. MetaNetX MNXR1874.
- 2-Dehydro-3-deoxy-D-gluconate 6-phosphate -> Glyceraldehyde 3-phosphate + Pyruvate in the cytosol. 2-dehydro-3-deoxy-phosphogluconate aldolase (EC 4.1.2.14), no gene assigned.
- 6-Phospho-D-gluconate + Nicotinamide adenine dinucleotide phosphate -> Carbon dioxide + Nicotinamide adenine dinucleotide phosphate - reduced + D-ribulose 5-phosphate(2-) in the cytosol. Phosphogluconate Dehydrogenase (EC 1.1.1.351, 1.1.1.44), encoded by 1157379.3.2491_18.peg or 1157379.3.543_18.peg. Rhea 10119; KEGG R01528; MetaNetX MNXR100389.
- D-ribulose 5-phosphate(2-) <-> D-xylulose 5-phosphate(2-) in the cytosol. Ribulose 5-Phosphate 3-Epimerase (EC 5.1.3.1), encoded by SO1_RS16705. KEGG R01529; MetaNetX MNXR104083.
- alpha-D-Ribose 5-phosphate <-> D-ribulose 5-phosphate(2-) in the cytosol. Ribose-5-Phosphate Isomerase (EC 5.3.1.6), encoded by SO1_RS18405. MetaNetX MNXR104084.
- D-glucose [extracellular space] + Water [extracellular space] + Ubiquinone-8 [cytosol] -> D-gluconate [extracellular space] + proton [extracellular space] + Ubiquinol-8 [cytosol]. Glucose dehydrogenase (ubiquinone-8 as acceptor), no gene assigned. MetaNetX MNXR94190.
- ATP + D-gluconate -> 6-Phospho-D-gluconate + ADP + proton in the cytosol. gluconokinase (EC 2.7.1.12), encoded by SO1_RS17225. Rhea 19436; KEGG R01737; MetaNetX MNXR100390.
- alpha-D-Ribose 1-phosphate <-> alpha-D-Ribose 5-phosphate in the cytosol. Phosphopentomutase (EC 5.4.2.-, 5.4.2.2, 5.4.2.7), encoded by SO1_RS18355. MetaNetX MNXR103115.
- ATP + alpha-D-Ribose 5-phosphate <-> AMP + proton + 5-Phospho-alpha-D-ribose 1-diphosphate in the cytosol. Phosphoribosylpyrophosphate Synthetase (EC 2.7.6.1), encoded by SO1_RS11825 or SO1_RS16900. MetaNetX MNXR103215.
- ATP + D-ribose -> ADP + proton + alpha-D-Ribose 5-phosphate in the cytosol. Ribokinase (EC 2.7.1.15), encoded by SO1_RS15955. MetaNetX MNXR103431.
- ATP + D-xylulose -> ADP + proton + D-xylulose 5-phosphate(2-) in the cytosol. Xylulokinase (EC 2.7.1.17), encoded by SO1_RS04490. KEGG R01639; MetaNetX MNXR105255.

Subsystem: Pentose phosphate pathway